The Consensus Genome-Scale Metabolic Model of Yeast (hongzhonglu/digital_cell_course): Transport [er, g]
Organism: Saccharomyces cerevisiae S288C
40 reactions.

1. ceramide-2' (sphinganine:n-C24:0OH) transport
   ceramide-2' (C24) [endoplasmic reticulum] ⇌ ceramide-2' (C24) [Golgi]
   Evidence: PMID 12484746

2. ceramide-2' (sphinganine:n-C26:0OH) transport
   ceramide-2' (C26) [endoplasmic reticulum] ⇌ ceramide-2' (C26) [Golgi]
   Evidence: PMID 12484746

3. ceramide-3 (Phytosphingosine:n-C24:0OH) transport
   ceramide-3 (C24) [endoplasmic reticulum] ⇌ ceramide-3 (C24) [Golgi]
   Evidence: PMID 12484746

4. ceramide-3 (Phytosphingosine:n-C26:0OH) transport
   ceramide-3 (C26) [endoplasmic reticulum] ⇌ ceramide-3 (C26) [Golgi]
   Evidence: PMID 12484746

5. ceramide transport
   ceramide-1 (C24) [Golgi] ⇌ ceramide-1 (C24) [endoplasmic reticulum]
   MetaNetX MNXR137412

6. ceramide transport
   ceramide-2 (C24) [Golgi] ⇌ ceramide-2 (C24) [endoplasmic reticulum]
   MetaNetX MNXR137414

7. ceramide transport
   ceramide-4 (C24) [Golgi] ⇌ ceramide-4 (C24) [endoplasmic reticulum]

8. ceramide transport
   ceramide-1 (C26) [Golgi] ⇌ ceramide-1 (C26) [endoplasmic reticulum]
   MetaNetX MNXR137413

9. ceramide transport
   ceramide-2 (C26) [Golgi] ⇌ ceramide-2 (C26) [endoplasmic reticulum]
   MetaNetX MNXR137415

10. ceramide transport
   ceramide-4 (C26) [Golgi] ⇌ ceramide-4 (C26) [endoplasmic reticulum]

11. IPC transport
   inositol-P-ceramide A (C24) [Golgi] ⇌ inositol-P-ceramide A (C24) [endoplasmic reticulum]

12. IPC transport
   inositol-P-ceramide B (C24) [Golgi] ⇌ inositol-P-ceramide B (C24) [endoplasmic reticulum]

13. IPC transport
   inositol-P-ceramide B' (C24) [Golgi] ⇌ inositol-P-ceramide B' (C24) [endoplasmic reticulum]

14. IPC transport
   inositol-P-ceramide C (C24) [Golgi] ⇌ inositol-P-ceramide C (C24) [endoplasmic reticulum]

15. IPC transport
   inositol-P-ceramide D (C24) [Golgi] ⇌ inositol-P-ceramide D (C24) [endoplasmic reticulum]

16. IPC transport
   inositol-P-ceramide A (C26) [Golgi] ⇌ inositol-P-ceramide A (C26) [endoplasmic reticulum]

17. IPC transport
   inositol-P-ceramide B (C26) [Golgi] ⇌ inositol-P-ceramide B (C26) [endoplasmic reticulum]

18. IPC transport
   inositol-P-ceramide B' (C26) [Golgi] ⇌ inositol-P-ceramide B' (C26) [endoplasmic reticulum]

19. IPC transport
   inositol-P-ceramide C (C26) [Golgi] ⇌ inositol-P-ceramide C (C26) [endoplasmic reticulum]

20. IPC transport
   inositol-P-ceramide D (C26) [Golgi] ⇌ inositol-P-ceramide D (C26) [endoplasmic reticulum]

21. M(IP)2C transport
   inositol phosphomannosylinositol phosphoceramide A (C24) [Golgi] ⇌ inositol phosphomannosylinositol phosphoceramide A (C24) [endoplasmic reticulum]

22. M(IP)2C transport
   inositol phosphomannosylinositol phosphoceramide B (C24) [Golgi] ⇌ inositol phosphomannosylinositol phosphoceramide B (C24) [endoplasmic reticulum]

23. M(IP)2C transport
   inositol phosphomannosylinositol phosphoceramide B' (C24) [Golgi] ⇌ inositol phosphomannosylinositol phosphoceramide B' (C24) [endoplasmic reticulum]

24. M(IP)2C transport
   inositol phosphomannosylinositol phosphoceramide C (C24) [Golgi] ⇌ inositol phosphomannosylinositol phosphoceramide C (C24) [endoplasmic reticulum]

25. M(IP)2C transport
   inositol phosphomannosylinositol phosphoceramide D (C24) [Golgi] ⇌ inositol phosphomannosylinositol phosphoceramide D (C24) [endoplasmic reticulum]

26. M(IP)2C transport
   inositol phosphomannosylinositol phosphoceramide A (C26) [Golgi] ⇌ inositol phosphomannosylinositol phosphoceramide A (C26) [endoplasmic reticulum]

27. M(IP)2C transport
   inositol phosphomannosylinositol phosphoceramide B (C26) [Golgi] ⇌ inositol phosphomannosylinositol phosphoceramide B (C26) [endoplasmic reticulum]

28. M(IP)2C transport
   inositol phosphomannosylinositol phosphoceramide B' (C26) [Golgi] ⇌ inositol phosphomannosylinositol phosphoceramide B' (C26) [endoplasmic reticulum]

29. M(IP)2C transport
   inositol phosphomannosylinositol phosphoceramide C (C26) [Golgi] ⇌ inositol phosphomannosylinositol phosphoceramide C (C26) [endoplasmic reticulum]

30. M(IP)2C transport
   inositol phosphomannosylinositol phosphoceramide D (C26) [Golgi] ⇌ inositol phosphomannosylinositol phosphoceramide D (C26) [endoplasmic reticulum]

31. MIPC transport
   mannosylinositol phosphorylceramide A (C24) [Golgi] ⇌ mannosylinositol phosphorylceramide A (C24) [endoplasmic reticulum]

32. MIPC transport
   mannosylinositol phosphorylceramide B (C24) [Golgi] ⇌ mannosylinositol phosphorylceramide B (C24) [endoplasmic reticulum]

33. MIPC transport
   mannosylinositol phosphorylceramide B' (C24) [Golgi] ⇌ mannosylinositol phosphorylceramide B' (C24) [endoplasmic reticulum]

34. MIPC transport
   mannosylinositol phosphorylceramide C (C24) [Golgi] ⇌ mannosylinositol phosphorylceramide C (C24) [endoplasmic reticulum]

35. MIPC transport
   mannosylinositol phosphorylceramide D (C24) [Golgi] ⇌ mannosylinositol phosphorylceramide D (C24) [endoplasmic reticulum]

36. MIPC transport
   mannosylinositol phosphorylceramide A (C26) [Golgi] ⇌ mannosylinositol phosphorylceramide A (C26) [endoplasmic reticulum]

37. MIPC transport
   mannosylinositol phosphorylceramide B (C26) [Golgi] ⇌ mannosylinositol phosphorylceramide B (C26) [endoplasmic reticulum]

38. MIPC transport
   mannosylinositol phosphorylceramide B' (C26) [Golgi] ⇌ mannosylinositol phosphorylceramide B' (C26) [endoplasmic reticulum]

39. MIPC transport
   mannosylinositol phosphorylceramide C (C26) [Golgi] ⇌ mannosylinositol phosphorylceramide C (C26) [endoplasmic reticulum]

40. MIPC transport
   mannosylinositol phosphorylceramide D (C26) [Golgi] ⇌ mannosylinositol phosphorylceramide D (C26) [endoplasmic reticulum]